Organism: Homo sapiens
Category: Metabolic

Description
A triglyceride (TG, triacylglycerol, TAG, or triacylglyceride) is an ester derived from glycerol and three fatty acids. Triglycerides are the main constituents of body fat in humans and other animals, as well as vegetable fat. They are also present in the blood to enable the bidirectional transference of adipose fat and blood glucose from the liver, and are a major component of human skin oils. (Wikipedia) De novo biosynthesis of triglycerides is also known as the phosphatidic acid pathway, and it is mainly associated with the liver and adipose tissue. All membrane-localized enzymes are coloured dark green in the image. First, dihydroxyacetone phosphate (or glycerone phosphate) from glycolysis is used by the cytosolic enzyme glycerol-3-phosphate dehydrogenase [NAD(+)] to synthesize sn-glycerol 3-phosphate. Second, the mitochondrial outer membrane enzyme glycerol-3-phosphate acyltransferase esterifies an acyl-group to the sn-1 position of sn-glycerol 3-phosphate to form 1-acyl-sn-glycerol 3-phosphate (lysophosphatidic acid or LPA). The next three steps are localized to the endoplasmic reticulum membrane. The enzyme 1-acyl-sn-glycerol-3-phosphate acyltransferase converts LPA into phosphatidic acid (1,2-diacyl-sn-glycerol 3-phosphate) by esterifying an acyl-group to the sn-2 position of the glycerol backbone. Next, magnesium-dependent phosphatidate phosphatase catalyzes the conversion of phosphatidic acid into diacylglycerol. Last, the enzyme diacylglycerol O-acyltransferase synthesizes triacylglycerol from diacylglycerol and a fatty acyl-CoA.

Reactions
1. NADH + Dihydroxyacetone phosphate + Hydrogen Ion => NAD + Glycerol 3-phosphate; catalyst: Glycerol-3-phosphate dehydrogenase [NAD(+)], cytoplasmic (GPD1)
2. Tetracosanoyl-CoA + Glycerol 3-phosphate => Coenzyme A + LPA(24:0/0:0); catalyst: Glycerol-3-phosphate acyltransferase 1, mitochondrial (GPAM)
3. LPA(24:0/0:0) + Docosadienoyl-CoA => Coenzyme A + PA(24:0/22:2(13Z,16Z)); catalyst: 1-acyl-sn-glycerol-3-phosphate acyltransferase alpha (AGPAT1)
4. Water + PA(24:0/22:2(13Z,16Z)) => DG(24:0/22:2(13Z,16Z)/0:0) + Phosphate; catalyst: Phosphatidate phosphatase LPIN1 (LPIN1)
5. Osbondoyl-CoA + DG(24:0/22:2(13Z,16Z)/0:0) => TG(24:0/22:2(13Z,16Z)/22:5(4Z,7Z,10Z,13Z,16Z)) + Coenzyme A; catalyst: Diacylglycerol O-acyltransferase 1 (DGAT1)

Linked pathways
Glycolysis via Dihydroxyacetone phosphate

Proteins
Glycerol-3-phosphate acyltransferase 1, mitochondrial (GPAM, Q9HCL2); Glycerol-3-phosphate dehydrogenase [NAD(+)], cytoplasmic (GPD1, P21695); 1-acyl-sn-glycerol-3-phosphate acyltransferase alpha (AGPAT1, Q99943); Diacylglycerol O-acyltransferase 1 (DGAT1, O75907); Phosphatidate phosphatase LPIN1 (LPIN1, Q14693)

Metabolites
Coenzyme A; DG(24:0/22:2(13Z,16Z)/0:0); Dihydroxyacetone phosphate; Docosadienoyl-CoA; Glycerol 3-phosphate; Hydrogen Ion; LPA(24:0/0:0); NAD; NADH; Osbondoyl-CoA; PA(24:0/22:2(13Z,16Z)); Phosphate; TG(24:0/22:2(13Z,16Z)/22:5(4Z,7Z,10Z,13Z,16Z)); Tetracosanoyl-CoA; Water

References
PMID 18238778, PMID 21873652, PMID 16214399, PMID 8944226, PMID 24549054, PMID 7772607, PMID 14702039, PMID 17974005

Pathway: De Novo Triacylglycerol Biosynthesis TG(24:0/22:2(13Z,16Z)/22:5(4Z,7Z,10Z,13Z,16Z)) (SMP0020464, PW021339)